AGORA2 Escherichia coli HS: Peptide metabolism
Organism: Escherichia coli HS
18 reactions and 10 genes.

reaction | equation | compartment | EC | gene rule | PMID
ALAASP1c: Hydrolysis of L-alanyl-L-aspartate | L-alanyl-L-aspartate + H2O ⇌ L-alanine + L-aspartate | cytosol | 3.4.11.23 | (ECHS_RS00845 or WP_001018194.1) or ECHS_RS22230 or ECHS_RS12475 or ECHS_RS05095 or ECHS_RS01315 or ECHS_RS04340 or (ECHS_RS13200 or WP_000133580.1) or (ECHS_RS22450 or ECHS_RS04340) | -
ALAGLN1c: Hydrolysis of L-alanyl-L-glutamine | L-alanyl-L-glutamine + H2O ⇌ L-alanine + L-glutamine | cytosol | 3.4.11.23 | (ECHS_RS00845 or WP_001018194.1) or ECHS_RS22230 or ECHS_RS12475 or ECHS_RS05095 or ECHS_RS01315 or ECHS_RS04340 or (ECHS_RS13200 or WP_000133580.1) or (ECHS_RS22450 or ECHS_RS04340) | -
ALAGLU1c: Hydrolysis of L-alanyl-L-glutamate | L-alanyl-L-glutamate + H2O ⇌ L-alanine + L-glutamate | cytosol | 3.4.11.23 | (ECHS_RS00845 or WP_001018194.1) or ECHS_RS22230 or ECHS_RS12475 or ECHS_RS05095 or ECHS_RS01315 or ECHS_RS04340 or (WP_000133580.1 or ECHS_RS13200) or (ECHS_RS04340 or ECHS_RS22450) | -
ALAGLY1c: Hydrolysis of L-alanylglycine | L-alanylglycine + H2O ⇌ L-alanine + Glycine | cytosol | 3.4.11.23 | (WP_001018194.1 or ECHS_RS00845) or ECHS_RS22230 or ECHS_RS12475 or ECHS_RS05095 or ECHS_RS01315 or ECHS_RS04340 or (ECHS_RS13200 or WP_000133580.1) or (ECHS_RS22450 or ECHS_RS04340) | -
ALAHIS1c: Hydrolysis of L-alanyl-L-histidine | L-alanyl-L-histidine + H2O ⇌ L-alanine + L-histidine | cytosol | 3.4.11.23 | (WP_001018194.1 or ECHS_RS00845) or ECHS_RS22230 or ECHS_RS12475 or ECHS_RS05095 or ECHS_RS01315 or ECHS_RS04340 or (WP_000133580.1 or ECHS_RS13200) or (ECHS_RS22450 or ECHS_RS04340) | -
ALALEU1c: Hydrolysis of L-alanyl-L-leucine | L-alanyl-L-leucine + H2O ⇌ L-alanine + L-leucine | cytosol | 3.4.11.23 | (WP_001018194.1 or ECHS_RS00845) or ECHS_RS22230 or ECHS_RS12475 or ECHS_RS05095 or ECHS_RS01315 or ECHS_RS04340 or (WP_000133580.1 or ECHS_RS13200) or (ECHS_RS04340 or ECHS_RS22450) | -
ALATHR1c: Hydrolysis of L-alanyl-L-threonine | L-alanyl-L-threonine + H2O ⇌ L-alanine + L-threonine | cytosol | 3.4.11.23 | (WP_001018194.1 or ECHS_RS00845) or ECHS_RS22230 or ECHS_RS12475 or ECHS_RS05095 or ECHS_RS01315 or ECHS_RS04340 or (ECHS_RS13200 or WP_000133580.1) or (ECHS_RS22450 or ECHS_RS04340) | -
METALA1c: Hydrolysis of L-methionyl-L-alanine | H2O + L-methionyl-L-alanine ⇌ L-alanine + L-methionine | cytosol | 3.4.11.23 | (ECHS_RS00845 or WP_001018194.1) or ECHS_RS22230 or ECHS_RS12475 or ECHS_RS05095 or ECHS_RS01315 or ECHS_RS04340 or (WP_000133580.1 or ECHS_RS13200) or (ECHS_RS04340 or ECHS_RS22450) | -
GLYMET1c: Hydrolysis of Glycyl-L-methionine | Glycyl-L-methionine + H2O ⇌ Glycine + L-methionine | cytosol | 3.4.11.23 | (WP_001018194.1 or ECHS_RS00845) or ECHS_RS22230 or ECHS_RS12475 or ECHS_RS05095 or ECHS_RS01315 or ECHS_RS04340 or (ECHS_RS13200 or WP_000133580.1) or (ECHS_RS04340 or ECHS_RS22450) | -
GLYASN1c: Hydrolysis of Glycyl-L-asparagine | Glycyl-L-asparagine + H2O ⇌ L-asparagine + Glycine | cytosol | 3.4.11.23 | (WP_001018194.1 or ECHS_RS00845) or ECHS_RS22230 or ECHS_RS12475 or ECHS_RS05095 or ECHS_RS01315 or ECHS_RS04340 or (ECHS_RS13200 or WP_000133580.1) or (ECHS_RS04340 or ECHS_RS22450) | -
GLYASP1c: Hydrolysis of Glycyl-L-aspartate | Glycyl-L-aspartate + H2O ⇌ L-aspartate + Glycine | cytosol | 3.4.11.23 | (WP_001018194.1 or ECHS_RS00845) or ECHS_RS22230 or ECHS_RS12475 or ECHS_RS05095 or ECHS_RS01315 or ECHS_RS04340 or (WP_000133580.1 or ECHS_RS13200) or (ECHS_RS04340 or ECHS_RS22450) | -
GLYGLN1c: Hydrolysis of Glycyl-L-glutamine | Glycyl-L-glutamine + H2O ⇌ L-glutamine + Glycine | cytosol | 3.4.11.23 | (WP_001018194.1 or ECHS_RS00845) or ECHS_RS22230 or ECHS_RS12475 or ECHS_RS05095 or ECHS_RS01315 or ECHS_RS04340 or (WP_000133580.1 or ECHS_RS13200) or (ECHS_RS04340 or ECHS_RS22450) | -
GLYGLU1c: Hydrolysis of Glycyl-L-glutamate | Glycyl-L-glutamate + H2O ⇌ L-glutamate + Glycine | cytosol | 3.4.11.23 | (ECHS_RS00845 or WP_001018194.1) or ECHS_RS22230 or ECHS_RS12475 or ECHS_RS05095 or ECHS_RS01315 or ECHS_RS04340 or (ECHS_RS13200 or WP_000133580.1) or (ECHS_RS22450 or ECHS_RS04340) | -
GLYLEUHYDROc: Hydrolysis of Glycylleucine | Glycylleucine + H2O ⇌ Glycine + L-leucine | cytosol | 3.4.11.2 | (ECHS_RS00845 or WP_001018194.1) or ECHS_RS22230 or ECHS_RS12475 or ECHS_RS05095 or ECHS_RS01315 or ECHS_RS04340 or (WP_000133580.1 or ECHS_RS13200) or (ECHS_RS22450 or ECHS_RS04340) | -
GLYPHEHYc: Hydrolysis of Glycylphenylalanine | Glycylphenylalanine + H2O ⇌ Glycine + L-phenylalanine | cytosol | 3.4.11.2 | (WP_001018194.1 or ECHS_RS00845) or ECHS_RS22230 or ECHS_RS12475 or ECHS_RS05095 or ECHS_RS01315 or ECHS_RS04340 or (ECHS_RS13200 or WP_000133580.1) or (ECHS_RS22450 or ECHS_RS04340) | -
GLYPROPRO1c: Hydrolysis of Prolylglycine | Glycylproline + H2O ⇌ Glycine + L-proline | cytosol | 3.4.13.18 | (ECHS_RS00845 or WP_001018194.1) or ECHS_RS22230 or ECHS_RS12475 or ECHS_RS05095 or ECHS_RS01315 or ECHS_RS04340 or (WP_000133580.1 or ECHS_RS13200) or (ECHS_RS04340 or ECHS_RS22450) | -
GLYTYR1c: Hydrolysis of Glycyl-L-tyrosine | Glycyl-L-tyrosine + H2O ⇌ Glycine + L-tyrosine | cytosol | 3.4.11.23 | (ECHS_RS00845 or WP_001018194.1) or ECHS_RS22230 or ECHS_RS12475 or ECHS_RS05095 or ECHS_RS01315 or ECHS_RS04340 or (ECHS_RS13200 or WP_000133580.1) or (ECHS_RS22450 or ECHS_RS04340) | -
AMPTASEGC: Gly-Cys aminopeptidase | Gly-Cys + H2O → L-cysteine + Glycine | cytosol | - | (WP_001018194.1 or ECHS_RS00845) or ECHS_RS22230 or ECHS_RS12475 or ECHS_RS05095 or ECHS_RS01315 or ECHS_RS04340 or (WP_000133580.1 or ECHS_RS13200) or (ECHS_RS22450 or ECHS_RS04340) | -

Genes: ECHS_RS00845, WP_001018194.1, ECHS_RS22230, ECHS_RS12475, ECHS_RS05095, ECHS_RS01315, ECHS_RS04340, ECHS_RS13200, WP_000133580.1, ECHS_RS22450